# Cardiolipin Biosynthesis CL(a-13:0/a-21:0/i-21:0/i-22:0) (SMP0044897, PW045801)

Organism: Homo sapiens
Category: Metabolite Pathway / Disease

## Summary
Cardiolipin (CL) is an important component of the inner mitochondrial membrane where it constitutes about 20% of the total lipid composition. It is essential for the optimal function of numerous enzymes that are involved in mitochondrial energy metabolism. (Wikipedia) Cardiolipin biosynthesis occurs mainly in the mitochondria, but there also exists an alternative synthesis route for CDP-diacylglycerol that takes place in the endoplasmic reticulum. This second route may supplement this pathway. All membrane-localized enzymes are coloured dark green in the image. First, dihydroxyacetone phosphate (or glycerone phosphate) from glycolysis is used by the cytosolic enzyme glycerol-3-phosphate dehydrogenase [NAD(+)] to synthesize sn-glycerol 3-phosphate. Second, the mitochondrial outer membrane enzyme glycerol-3-phosphate acyltransferase esterifies an acyl-group to the sn-1 position of sn-glycerol 3-phosphate to form 1-acyl-sn-glycerol 3-phosphate (lysophosphatidic acid or LPA). Third, the enzyme 1-acyl-sn-glycerol-3-phosphate acyltransferase converts LPA into phosphatidic acid (PA or 1,2-diacyl-sn-glycerol 3-phosphate) by esterifying an acyl-group to the sn-2 position of the glycerol backbone. PA is then transferred to the inner mitochondrial membrane to continue cardiolipin synthesis. Fourth, magnesium-dependent phosphatidate cytidylyltransferase catalyzes the conversion of PA into CDP-diacylglycerol. Fifth, CDP-diacylglycerol--glycerol-3-phosphate 3-phosphatidyltransferase synthesizes phosphatidylglycerophosphate (PGP). Sixth, phosphatidylglycerophosphatase and protein-tyrosine phosphatase dephosphorylates PGP to form phosphatidylglycerol (PG). Last, cardiolipin synthase catalyzes the synthesis of cardiolipin by transferring a phosphatidyl group from a second CDP-diacylglycerol to PG. It requires a divalent metal cation cofactor. Newly synthesized cardiolipins undergo remodeling, a process carried out by the enzyme tafazzin. A mutated tafazzin gene disrupts this post-synthetic remodeling and causes Barth syndrome (BTHS), an X-linked human disease (PMID: 16973164). BTHS patients seem to lack acyl specificity and consequently, many potential cardiolipin species can exist (PMID: 16226238).

## Steps
1. NADH + Dihydroxyacetone phosphate + Hydrogen Ion => NAD + Glycerol 3-phosphate; enzyme: Glycerol-3-phosphate dehydrogenase [NAD(+)], cytoplasmic (GPD1)
2. Anteisotridecanoyl-CoA + Glycerol 3-phosphate => Coenzyme A + LPA(a-13:0/0:0); enzyme: Glycerol-3-phosphate acyltransferase 1, mitochondrial (GPAM)
3. Anteisoheneicosanoyl-CoA + LPA(a-13:0/0:0) => Coenzyme A + PA(a-13:0/a-21:0); enzyme: 1-acyl-sn-glycerol-3-phosphate acyltransferase epsilon (AGPAT5)
4. Cytidine triphosphate + PA(a-13:0/a-21:0) => CDP-DG(a-13:0/a-21:0) + Pyrophosphate; enzyme: Phosphatidate cytidylyltransferase 2 (CDS2); EC 2.7.7.41
5. CDP-DG(a-13:0/a-21:0) + Glycerol 3-phosphate => Cytidine monophosphate + PGP(a-13:0/a-21:0); enzyme: CDP-diacylglycerol--glycerol-3-phosphate 3-phosphatidyltransferase, mitochondrial (PGS1); EC 2.7.8.5
6. PGP(a-13:0/a-21:0) + Water => PG(a-13:0/a-21:0) + Phosphate; enzyme: Phosphatidylglycerophosphatase and protein-tyrosine phosphatase 1 (PTPMT1)
7. PG(a-13:0/a-21:0) + CDP-DG(i-21:0/i-22:0) => Cytidine monophosphate + CL(a-13:0/a-21:0/i-21:0/i-22:0); enzyme: Cardiolipin synthase (CRLS1)

## Linked pathways
Glycolysis via Dihydroxyacetone phosphate

## Proteins
Phosphatidate cytidylyltransferase 2 (CDS2, O95674); Cardiolipin synthase (CRLS1, Q9UJA2); CDP-diacylglycerol--glycerol-3-phosphate 3-phosphatidyltransferase, mitochondrial (PGS1, Q32NB8); Glycerol-3-phosphate acyltransferase 1, mitochondrial (GPAM, Q9HCL2); Glycerol-3-phosphate dehydrogenase [NAD(+)], cytoplasmic (GPD1, P21695); Phosphatidylglycerophosphatase and protein-tyrosine phosphatase 1 (PTPMT1, Q8WUK0); 1-acyl-sn-glycerol-3-phosphate acyltransferase epsilon (AGPAT5, Q9NUQ2)

## Metabolites
Anteisoheneicosanoyl-CoA; Anteisotridecanoyl-CoA; CDP-DG(a-13:0/a-21:0); CDP-DG(i-21:0/i-22:0); CL(a-13:0/a-21:0/i-21:0/i-22:0); Coenzyme A; Cytidine monophosphate; Cytidine triphosphate; Dihydroxyacetone phosphate; Glycerol 3-phosphate; Hydrogen Ion; LPA(a-13:0/0:0); NAD; NADH; PA(a-13:0/a-21:0); PG(a-13:0/a-21:0); PGP(a-13:0/a-21:0); Phosphate; Pyrophosphate; Water

## References
PMID 16678169, PMID 21173190, PMID 22409430, PMID 18238778, PMID 16460752, PMID 24549054, PMID 7772607, PMID 14702039, PMID 17974005